One subsystem of . (ModelSEED/MicrobiomeNotebooks), a genome-scale metabolic model of Parabacteroides sp. D13: 10 reactions and 12 genes.
The model file names no subsystems; reactions are grouped by the subsystem or pathway that their identifiers have in BiGG, VMH, KEGG or MetaCyc, so a group may be only a fragment of its pathway.

1. UDP-glucose:NAD+ 6-oxidoreductase, EC 1.1.1.22
   H2O + 2 NAD + UDP-glucose <-> 2 NADH + 3 H+ + UDPglucuronate  (cytosol)
   Genes: LOJHAC_00175 or LOJHAC_00605 or LOJHAC_08615 or LOJHAC_08910 or LOJHAC_10630

2. D-xylose aldose-ketose-isomerase, EC 5.3.1.5
   Xylose <-> D-Lyxulose  (cytosol)
   Genes: LOJHAC_04185

3. ATP:D-xylulose 5-phosphotransferase, EC 2.7.1.17
   ATP + D-Lyxulose -> ADP + H+ + D-Xylulose5-phosphate  (cytosol)
   Genes: LOJHAC_04190

4. D-Galacturonate aldose-ketose-isomerase, EC 5.3.1.12
   D-Galacturonate <-> D-Tagaturonate  (cytosol)
   Genes: LOJHAC_19245

5. D-Galacturonate aldose-ketose-isomerase, EC 5.3.1.12
   galacturonate <-> D-Tagaturonate  (cytosol)
   Genes: LOJHAC_19245

6. ATP:L-xylulose 1-phosphotransferase, EC 2.7.1.5
   ATP + L-Lyxulose -> ADP + H+ + L-Xylulose 1-phosphate  (cytosol)
   Genes: LOJHAC_08175

7. D-Mannonate:NAD+ 5-oxidoreductase, EC 1.1.1.57
   NAD + D-Mannonate <-> NADH + H+ + D-Fructuronate  (cytosol)
   Genes: LOJHAC_11615

8. D-glucuronate aldose-ketose-isomerase, EC 5.3.1.12
   Glucuronate <-> D-Fructuronate  (cytosol)
   Genes: LOJHAC_19245

9. D-mannonate hydro-lyase, EC 4.2.1.8
   D-Mannonate -> H2O + 2-keto-3-deoxygluconate  (cytosol)
   Genes: LOJHAC_11620

10. L-lyxose aldose-ketose-isomerase, EC 5.3.1.-
   L-Lyxulose <-> L-Lyxose  (cytosol)
   Genes: LOJHAC_08170

Genes: LOJHAC_00175, LOJHAC_00605, LOJHAC_08615, LOJHAC_08910, LOJHAC_10630, LOJHAC_04190, LOJHAC_04185, LOJHAC_19245, LOJHAC_08175, LOJHAC_11615, LOJHAC_11620, LOJHAC_08170

Subsystem: Pentose and glucuronate interconversions